One subsystem of AGORA2 Blautia wexlerae DSM 19850, a genome-scale metabolic model of Blautia wexlerae DSM 19850, version 2.01: 6 reactions and 5 genes.

reaction | equation | compartment | EC | gene rule | PMID
Erythrose 4-phosphate dehydrogenase | D-Erythrose 4-phosphate + H2O + NAD+ <=> 4-Phospho-D-erythronate + 2 H+ + NADH | cytosol | 1.2.1.72 | g.207068.CDS.810 | -
O-Phospho-4-hydroxy-L-threonine:2-oxoglutarate aminotransferase | L-glutamate + 2-Oxo-3-hydroxy-4-phosphobutanoate <=> 2-Oxoglutarate + O-Phospho-4-hydroxy-L-threonine | cytosol | 2.6.1.52 | g.207068.CDS.11 | -
4-Hydroxy-L-threonine synthase | H2O + O-Phospho-4-hydroxy-L-threonine => 4-Hydroxy-L-threonine + phosphate | cytosol | 4.2.3.1 | g.207068.CDS.2842 | -
Pyridoxamine Kinase | ATP + Pyridoxamine => ADP + H+ + Pyridoxamine 5-phosphate | cytosol | 2.7.1.35 | g.207068.CDS.97 or g.207068.CDS.2808 | -
Pyridoxal Kinase | ATP + Pyridoxal => ADP + H+ + Pyridoxal 5-phosphate | cytosol | 2.7.1.35 | g.207068.CDS.97 or g.207068.CDS.2808 | -
Pyridoxine Kinase | ATP + Pyridoxine => ADP + H+ + Pyridoxine 5-phosphate | cytosol | 2.7.1.35 | g.207068.CDS.97 or g.207068.CDS.2808 | -

Subsystem: Vitamin B6 metabolism